AGORA2 Clostridium indolis DSM 755, a genome-scale metabolic model of Clostridium indolis DSM 755: subsystems with one or two reactions

Aminobenzoate degradation
1. 4-Nitrophenyl phosphate phosphohydrolase, EC 3.1.3.1, 3.1.3.2, 3.1.3.41
   4-nitrophenyl phosphate(2-) + Water → proton + hydrogenphosphate + 4-Hydroxynitrobenzene, p-Nitrophenol  (cytosol)
   Genes: g.209340.CDS.4136
2. Acylamide aminohydrolase, EC 3.5.1.4
   Benzamide + Water → benzoate + Ammonium  (cytosol)
   Genes: g.209340.CDS.5416

Beta-alanine metabolism
1. Aminobutyraldehyde Dehydrogenase, EC 1.2.1.-, 1.2.1.19, 1.2.1.3
   4-Aminobutanal + Water + Nicotinamide adenine dinucleotide → 4-Aminobutanoate + 2 proton + Nicotinamide adenine dinucleotide - reduced  (cytosol)
   Genes: g.209340.CDS.5757
2. Aspartate 1-Decarboxylase, EC 4.1.1.11, 4.1.1.15
   L-aspartate + proton → beta-alanine + Carbon dioxide  (cytosol)
   Genes: g.209340.CDS.968 or g.209340.CDS.989

Glutathione metabolism
1. Alanyl Aminopeptidase (Cys-Gly), EC 3.4.11.1, 3.4.11.2, 3.4.11.23, 3.4.13.-, 3.4.13.18
   L-cysteinylglycine + Water → L-cysteine + Glycine  (cytosol)
   Genes: (g.209340.CDS.1619 or g.209340.CDS.914) or g.209340.CDS.3727
2. Glutathione Peroxidase, EC 1.11.1.9
   2 Reduced glutathione + Hydrogen peroxide → Oxidized glutathione + 2 Water  (cytosol)
   Genes: g.209340.CDS.3868 or g.209340.CDS.3868

Benzoate degradation
1. 4-carboxymuconolactone decarboxylase, EC 4.1.1.44
   2-Carboxy-2,5-dihydro-5-oxofuran-2-acetate + proton → 5-Oxo-4,5-dihydrofuran-2-acetate + Carbon dioxide  (cytosol)
   Genes: g.209340.CDS.3892

Nucleotide sugar metabolism
1. Glucose-1-Phosphate Thymidylyltransferase, EC 2.7.7.24
   dTTP + D-Glucose 1-phosphate + proton → dTDP-glucose(2-) + Diphosphate  (cytosol)
   Genes: g.209340.CDS.1600
2. DTDPglucose 4, 6-Dehydratase, EC 4.2.1.46
   dTDP-glucose(2-) → dTDP-4-dehydro-6-deoxy-alpha-D-glucose(2-) + Water  (cytosol)
   Genes: g.209340.CDS.1456 or g.209340.CDS.2428

tRNA Charging
1. glutamyl-tRNA reductase, EC 1.2.1.70
   L-Glutamyl-tRNA(Glu) + proton + Nicotinamide adenine dinucleotide phosphate - reduced → L-Glutamate 1-semialdehyde + Nicotinamide adenine dinucleotide phosphate + tRNA (Glu)  (cytosol)
   Genes: g.209340.CDS.3700
2. Glutamyl-tRNA synthetase, EC 6.1.1.17
   ATP + L-glutamate + tRNA (Glu) → AMP + L-Glutamyl-tRNA(Glu) + Diphosphate  (cytosol)
   Genes: g.209340.CDS.5920

Tetrahydrobiopterin metabolism
1. GTP Cyclohydrolase I, EC 3.5.4.16
   GTP + Water → 7,8-dihydroneopterin 3-triphosphate(4-) + Formate + proton  (cytosol)
   Genes: g.209340.CDS.3785 or g.209340.CDS.3161

Miscellaneous
1. Carboxylic Acid Dissociation, EC 4.2.1.1
   Carbon dioxide + Water ⇌ proton + Bicarbonate  (cytosol)
   Genes: g.209340.CDS.3449 or g.209340.CDS.2940
2. Peroxidase (Multiple Substrates), EC 1.11.1.21, 1.11.1.6, 1.11.1.7
   Hydrogen peroxide + methanol → formaldehyde + 2 Water  (cytosol)
   Genes: g.209340.CDS.5002

Squalene and cholesterol synthesis
1. Hydroxymethylglutaryl CoA synthase, EC 2.3.3.10
   Coenzyme A + proton + Hydroxymethylglutaryl-CoA ⇌ Acetoacetyl-CoA + Acetyl-CoA + Water  (cytosol)
   Genes: g.209340.CDS.5447
2. Mevalonate Kinase (ATP) Cytosol
   ATP + (R)-mevalonate → (R)-5-phosphonatomevalonate(3-) + ADP + proton  (cytosol)
   Genes: g.209340.CDS.3722

Biosynthesis of siderophore group nonribosomal peptides
1. isochorismatase, EC 3.3.2.1
   Water + Isochorismate → 2,3-Dihydro-2,3-dihydroxybenzoate + Pyruvate  (cytosol)
   Genes: g.209340.CDS.5916 or g.209340.CDS.63
2. Isochorismate pyruvate-lyase (salicylate-forming), EC 4.1.99.-
   Isochorismate → Pyruvate + Salicylic acid, o-Hydroxybenzoic acid  (cytosol)
   Genes: g.209340.CDS.4021

Taurine and hypotaurine metabolism
1. 3-Sulfoalanine Carboxy-Lyase, EC 4.1.1.15, 4.1.1.29
   L-cysteate(1-) + proton → Carbon dioxide + Taurine  (cytosol)
   Genes: g.209340.CDS.989 or g.209340.CDS.968

O-glycan degradation
1. Sialidase, Cytosol (Neu2)
   GT1b + Water → N-acetylneuraminate + GD1b  (cytosol)
   Genes: g.209340.CDS.3457 or g.209340.CDS.6040 or g.209340.CDS.785 or g.209340.CDS.5489 or g.209340.CDS.3242 or g.209340.CDS.5342 or g.209340.CDS.454 or g.209340.CDS.2827 or g.209340.CDS.1192 or g.209340.CDS.4896 or g.209340.CDS.2102 or g.209340.CDS.1052

Nitrogen metabolism
1. Nitrogenase, EC 1.19.6.1
   16 ATP + 8 Reduced ferredoxin + 16 Water + 2 Nitrogen → 16 ADP + 8 Oxidized ferredoxin + 2 Hydrogen + 12 proton + 4 Ammonium + 16 hydrogenphosphate  (cytosol)
   Genes: (g.209340.CDS.5449 or g.209340.CDS.4519 or g.209340.CDS.4487) or g.209340.CDS.5389 or (g.209340.CDS.4647 or g.209340.CDS.5867)

Naphthalene degradation
1. Spore photoproduct lyase (EC 4.1.99.-)
   2-Methylnaphthalene + Fumarate → Naphthyl-2-methyl-succinic acid  (cytosol)
   Genes: g.209340.CDS.4021

Oxidative phosphorylation
1. Inorganic Diphosphatase, EC 3.6.1.1
   Water + Diphosphate → proton + 2 hydrogenphosphate  (cytosol)
   Genes: g.209340.CDS.1293

Vitamin A metabolism
1. Retinol Dehydrogenase (All-Trans), EC 1.1.1.1, 1.1.1.105
   Nicotinamide adenine dinucleotide + All-trans-Retinol ⇌ proton + Nicotinamide adenine dinucleotide - reduced + All-trans-Retinal  (cytosol)
   Genes: g.209340.CDS.3725 or g.209340.CDS.3423 or g.209340.CDS.1417 or g.209340.CDS.2005 or g.209340.CDS.3314 or g.209340.CDS.2480 or g.209340.CDS.5053 or g.209340.CDS.5348 or g.209340.CDS.726

Lipoate metabolism
1. RE1944, EC 2.3.1.65
   ATP + Lipoate ⇌ lipoyl-AMP(1-) + Diphosphate  (cytosol)
   Genes: g.209340.CDS.3444 or g.209340.CDS.5727

Carbon fixation in photosynthetic organisms
1. Sedoheptulose 1,7-bisphosphate 1-phosphohydrolase
   Water + Sedoheptulose 1,7-bisphosphate → hydrogenphosphate + Sedoheptulose 7-phosphate  (cytosol)
   Genes: g.209340.CDS.951 or g.209340.CDS.222 or g.209340.CDS.2765

Selenoamino acid metabolism
1. Se-Adenosylselenohomocysteine Hydrolase, EC 3.3.1.1
   Water + Se-Adenosylselenohomocysteine → Adenosine + Selenohomocysteine  (cytosol)
   Genes: g.209340.CDS.63 or g.209340.CDS.5916
2. Selenophosphate Synthase, EC 2.7.9.3
   ATP + Water + Selenide → AMP + hydrogenphosphate + Selenophosphate  (cytosol)
   Genes: g.209340.CDS.59 or g.209340.CDS.1535 or g.209340.CDS.1820

Steroid metabolism
1. Steryl-Sulfatase, EC 3.1.6.2
   3beta-hydroxyandrost-5-en-17-one 3-sulfate(1-) + Water → 3beta-hydroxyandrost-5-en-17-one + proton + sulfate  (cytosol)
   Genes: g.209340.CDS.5406 or g.209340.CDS.2199 or g.209340.CDS.3467 or g.209340.CDS.1844 or g.209340.CDS.5555 or g.209340.CDS.432 or g.209340.CDS.4175

Bile acid synthesis
1. Alcohol Dehydrogenase Bile Acid Biosynthesis
   Nicotinamide adenine dinucleotide + 5beta-cholestane-3alpha,7alpha,26-triol ⇌ proton + Nicotinamide adenine dinucleotide - reduced + 3alpha,7alpha-dihydroxy-5beta-cholestan-26-al  (cytosol)
   Genes: g.209340.CDS.726 or g.209340.CDS.5348 or g.209340.CDS.5053 or g.209340.CDS.2480 or g.209340.CDS.1417 or g.209340.CDS.2005 or g.209340.CDS.3314 or g.209340.CDS.3725 or g.209340.CDS.3423